AGORA2 Streptococcus mutans SM6: Inositol phosphate metabolism
Organism: Streptococcus mutans SM6
6 reactions and 6 genes.

1. ATP:1D-Myo-Inositol-1, 3, 4, 6-Tetrakisphosphate 5-Phosphotransferase, EC 2.7.1.140
   ATP + myo-inositol 1,3,4,6-tetrakisphosphate(8-) => ADP + H+ + myo-inositol 1,3,4,5,6-pentakisphosphate(10-)  (cytosol)
   Genes: SMU82_RS01550 or lacC [WP_002273847.1] or SMU82_RS05975

2. myo-Inositol-hexakisphosphate 6-phosphohydrolase
   H2O + myo-inositol hexakisphosphate(12-) <=> myo-inositol 1,3,4,5,6-pentakisphosphate(10-) + phosphate  (cytosol)
   Genes: SMU82_RS01070

3. Myo-Inositol 1-Phosphatase, EC 3.1.3.25
   H2O + 1D-myo-inositol 1-phosphate(2-) => myo-inositol + phosphate  (cytosol)
   Genes: SMU82_RS08280

4. Myo-Inositol 3-Phosphatase, EC 3.1.3.25
   H2O + 1D-myo-inositol 3-phosphate(2-) => myo-inositol + phosphate  (cytosol)
   Genes: SMU82_RS08280

5. Myo-Inositol 4-Phosphatase, EC 3.1.3.25
   H2O + 1D-myo-inositol 4-phosphate(2-) => myo-inositol + phosphate  (cytosol)
   Genes: SMU82_RS08280

6. ATP:1-phosphatidyl-1D-myo-inositol-4-phosphate 5-phosphotransferase
   ATP + 1-phosphatidyl-1D-myo-inositol 4-phosphate(3-) <=> ADP + H+ + phosphatidylinositol 4,5-bisphosphate  (cytosol)
   Genes: WP_002283646.1